iCBI665 (maranasgroup/iCTH669), a genome-scale metabolic model of an organism or community that the file does not name: subsystems with one or two reactions
The model file names no subsystems; reactions are grouped by the subsystem or pathway that their identifiers have in BiGG, VMH, KEGG or MetaCyc, so a group may be only a fragment of its pathway.

Anaplerotic Reactions
- 2 H plus [extracellular space] + 2 Phosphate [cytosol_0] => H2O [cytosol_0] + H plus [cytosol_0] + PPi [cytosol_0]. Inorganic diphosphatase (EC 3.6.1.1), encoded by CLO1313_RS04240_CDS_1.
- L Malate + NADP <=> CO2 + NADPH + Pyruvate in the cytosol_0. Malic enzyme (NADP) (EC 1.1.1.38, 1.1.1.39), encoded by CLO1313_RS09500_CDS_1.

Glycolysis / Gluconeogenesis;Alanine and aspartate metabolism
- H plus + Pyruvate + TPP => 2 Hydroxyethyl ThPP + CO2 in the cytosol_0. Pyruvate dehydrogenase (acetyl-transferring) (EC 1.2.4.1, 2.2.1.6, 4.1.1.1), encoded by CLO1313_RS00530_CDS_1 or CLO1313_RS00535_CDS_1 or CLO1313_RS01575_CDS_1.

Aminosugars metabolism
- Chitobiose + H2O => 2 N Acetyl D glucosamine in the cytosol_0. Beta-N-acetylhexosaminidase, cytosol (EC 3.2.1.52), encoded by CLO1313_RS09635_CDS_1.
- Acetyl CoA + D Glucosamine phosphate => N Acetyl D glucosamine 6 phosphate + CoA + H plus in the cytosol_0. N acetylglucosamine 6 phosphate synthase (EC 2.3.1.4), encoded by CLO1313_RS14490_CDS_1.

Glutamate metabolism;Nitrogen metabolism
- 2 Oxoglutarate + L Glutamine + H plus + NADH => 2 L Glutamate + NAD in the cytosol_0. Glutamate synthase (NADH) (EC 1.4.1.14), encoded by CLO1313_RS09345_CDS_1 or CLO1313_RS07420_CDS_1 or CLO1313_RS08370_CDS_1 or CLO1313_RS09335_CDS_1 or CLO1313_RS08490_CDS_1.

UREA CYCLE
- H2O + 2 H plus + Urea => CO2 + 2 NH3 in the cytosol_0. Urease (EC 3.5.1.5), encoded by CLO1313_RS12615_CDS_1 and CLO1313_RS12620_CDS_1 and CLO1313_RS12625_CDS_1 and CLO1313_RS12595_CDS_1 and CLO1313_RS12600_CDS_1 and CLO1313_RS12605_CDS_1 and CLO1313_RS12610_CDS_1 and CLO1313_RS12615_CDS_1.

Nitrite metabolism
- H2O + NAD + NH3 <=> 2 H plus + Hydroxylamine + NADH in the cytosol_0. Hydroxylamine reductase (EC 1.7.1.10, 1.7.99.1), encoded by CLO1313_RS11135_CDS_1.

Glutathione metabolism
- 5 Oxoproline + ATP + 2 H2O <=> ADP + L Glutamate + H plus + Phosphate in the cytosol_0. 5-Oxoproline amidohydrolase (ATP-hydrolysing) (ir) (EC 3.5.2.9, 2.3.2.4, 4.3.2.6), encoded by Unknown.

TCA cycle
- ATP + CO2 + H2O + Pyruvate => ADP + 2 H plus + Oxaloacetate + Phosphate in the cytosol_0. Pyruvate carboxylase (EC 6.4.1.1), encoded by CLO1313_RS07685_CDS_1 or CLO1313_RS08660_CDS_1 or CLO1313_RS08665_CDS_1.

Alanine, aspartate and glutamate metabolism
- L Alanine + Glyoxalate <=> Glycine + Pyruvate in the cytosol_0. Alanine glyoxylate aminotransferase (EC 2.6.1.44), encoded by CLO1313_RS09935_CDS_1.
- Pyruvate + L Serine <=> L Alanine + Hydroxypyruvate in the cytosol_0. Serine-pyruvate aminotransferase (EC 2.6.1.51), encoded by CLO1313_RS09935_CDS_1.

Nucleotide Metabolism
- ATP + NH3 + UTP => ADP + CTP + 2 H plus + Phosphate in the cytosol_0. CTP synthase  NH3 (EC 6.3.4.2), encoded by CLO1313_RS13185_CDS_1.

Thiamine metabolism
- ATP + Thiamin => AMP + H plus + TPP in the cytosol_0. Thiamine diphosphokinase (EC 2.7.6.2), encoded by CLO1313_RS08385_CDS_1.
- ATP + TPP => ADP + Thiamin triphosphate in the cytosol_0. Thiamine diphosphate kinase (EC 2.7.4.15, 2.7.6.2), encoded by CLO1313_RS08385_CDS_1.

Glyoxylate Metabolism
- Glycolate + NAD <=> Glyoxalate + H plus + NADH in the cytosol_0. Glycolate dehydrogenase (NAD) (EC 1.1.1.26, 1.1.1.29), encoded by CLO1313_RS09880_CDS_1.

superpathway of L-methionine biosynthesis (by sulfhydrylation)
- 3 H plus + 3 NADPH + Sulfite => 3 H2O + H2S + 3 NADP in the cytosol_0. hydrogen-sulfide:NADP+ oxidoreductase (EC 1.8.1.2), encoded by CLO1313_RS13285_CDS_1 or CLO1313_RS13290_CDS_1 or CLO1313_RS13385_CDS_1.

Sulfur metabolism
- 6 Reducedferredoxin + 6 H plus + Sulfite => 6 Oxidizedferredoxin + 3 H2O + H2S in the cytosol_0. Sulfite reductase (ferredoxin) (EC 1.8.7.1), encoded by CLO1313_RS00655_CDS_1 or CLO1313_RS00660_CDS_1.

Biosynthesis of 12-, 14- and 16-membered macrolides
- 12 H plus + 6 D methylmalonyl CoA + 6 NADPH + Propionyl CoA => 6doer + 6 CO2 + 7 CoA + H2O + 6 NADP in the cytosol_0. propanoyl-CoA:(2S)-methylmalonyl-CoA malonyltransferase (cyclizing); (EC 2.3.1.94), encoded by CLO1313_RS10625_CDS_1.

Cellulose Metabolism
- CELB + Phosphate => Glucose 1 phosphate + D Glucose in the cytosol_0. Cellobiose phosphorylase (EC 2.4.1.20), encoded by CLO1313_RS09885_CDS_1.

Methionine and cysteine metabolism
- H2O + O Succinyl L homoserine => 2 Oxobutyrate + H plus + NH3 + Succinate in the cytosol_0. O-Succinyl-L-homoserine succinate-lyase (deaminating;2-oxobutanoate-forming) (EC 2.5.1.48), encoded by CLO1313_RS11800_CDS_1 or CLO1313_RS01965_CDS_1.

N-Glycan biosynthesis
- Dolichyl phosphate + GDP mannose + H plus => Dolichyl phosphate D mannose + GDP in the cytosol_0. Dolichyl-phosphate beta-D-mannosyltransferase (EC 2.4.1.83), encoded by CLO1313_RS03325_CDS_1 or CLO1313_RS03340_CDS_1 or CLO1313_RS03350_CDS_1.

Methylglyoxal Metabolism
- Glycerone phosphate => 2 Oxopropanal + Phosphate in the cytosol_0. Methylglyoxal synthase (EC 4.2.3.3), encoded by CLO1313_RS10830_CDS_1.

Biotin metabolism
- ATP + BIOT => Biotinyl 5 AMP + PPi in the cytosol_0. Biotin acetyl CoA carboxylase ligase (EC 6.2.1.11, 6.3.4.9, 6.3.4.10, 6.3.4.11, 6.3.4.15), encoded by CLO1313_RS00890_CDS_1.

Zeatin biosynthesis
- DMAPP + tRNA <=> 6ipadtrna + PPi in the cytosol_0. delta2-isopentenyl-diphosphate:tRNA isopentenyltransferase (EC 2.5.1.75), encoded by CLO1313_RS07320_CDS_1.

Fatty acid activation
- ATP + CoA + Palmitate => AMP + H plus + Palmitoyl CoA + PPi in the cytosol_0. Fatty acid  CoA ligase  hexadecanoate (EC 6.2.1.3), encoded by CLO1313_RS05220_CDS_1.

Pentose and glucuronate interconversions
- 2 keto 3 deoxygluconate + NAD <=> 2 5 Diketo 3 deoxy D gluconate + H plus + NADH in the cytosol_0. 2-Dehydro-3-deoxy-D-gluconate:NAD+ 5-oxidoreductase (EC 1.1.1.125, 1.1.1.127), encoded by CLO1313_RS04200_CDS_1.
- H plus + NADH + D Lyxulose => NAD + Xylitol in the cytosol_0. Xylitol dehydrogenase  D xyulose forming (EC 1.1.1.9, 1.1.1.14), encoded by CLO1313_RS00395_CDS_1 and Unknown.

Glycine, serine and threonine metabolism;Lysine biosynthesis
- L Aspartate4 semialdehyde + H plus + NADPH => L Homoserine + NADP in the cytosol_0. Homoserine dehydrogenase (EC 1.1.1.3), encoded by CLO1313_RS09815_CDS_1 or CLO1313_RS04475_CDS_1.

Murein Biosynthesis
- N Acetyl D mannosamine + H2O + Phosphoenolpyruvate => Neu5Ac + Phosphate in the cytosol_0. N-Acetylneuraminate pyruvate-lyase (EC 2.5.1.56), encoded by CLO1313_RS14750_CDS_1 or CLO1313_RS01170_CDS_1.

Pyrimidine Biosynthesis
- S Dihydroorotate + NAD => H plus + NADH + Orotate in the cytosol_0. Dihydoorotic acid dehydrogenase (EC 1.3.98.1), encoded by CLO1313_RS06450_CDS_1 and CLO1313_RS06445_CDS_1.

Glyoxylate and dicarboxylate metabolism
- 3 Hydroxybutanoyl CoA + NADP <=> Acetoacetyl CoA + 2 H plus + NADPH in the cytosol_0. (R)-3-Hydroxybutanoyl-CoA:NADP+ oxidoreductase (EC 1.1.1.36), encoded by CLO1313_RS06515_CDS_1.

Urea cycle and metabolism of amino groups
- GABA + L Histidine => H2O + Homocarnosine in the cytosol_0. Alpha-Aminobutyryl histidine hydrolase (EC 3.4.13.3), encoded by CLO1313_RS03625_CDS_1.

Energy Metabolism
- H plus + NAD + 2 rdxr <=> NADH + 2 rdxo in the cytosol_0. Rubredoxin oxidoreductase (EC 1.18.1.1, 1.18.1.3, 1.18.1.4), encoded by CLO1313_RS10295_CDS_1.
- 2 Reducedferredoxin + H plus + NADH + 2 NADP <=> 2 Oxidizedferredoxin + NAD + 2 NADPH in the cytosol_0. Ferredoxin : nadp reductase (NFN) (EC 1.18.1.-), encoded by CLO1313_RS09340_CDS_1 or CLO1313_RS09345_CDS_1.

Oxidative Phosphorylation
- ATP [cytosol_0] + Ca2 plus [extracellular space] + H2O [cytosol_0] => ADP [cytosol_0] + Ca2 plus [cytosol_0] + H plus [cytosol_0] + Phosphate [cytosol_0]. Calcium transport via ABC system (EC 3.6.3, 3.6.3.8), encoded by CLO1313_RS09225_CDS_1 or CLO1313_RS02620_CDS_1.
- H plus + NADPH + trdox => NADP + trdrd in the cytosol_0. Thioredoxin reductase (NADPH) (EC 1.8.1.9), encoded by CLO1313_RS13290_CDS_1 or CLO1313_RS13385_CDS_1 or CLO1313_RS13285_CDS_1.

Cholesterol metabolism
- Farnesyldiphosphate + Isopentenyldiphosphate <=> Geranylgeranyl diphosphate + H plus + PPi in the cytosol_0. Farnesyltranstransferase (EC 2.5.1.29), encoded by CLO1313_RS07040_CDS_1.

L-lysine biosynthesis I
- L Aspartate4 semialdehyde + Pyruvate => Dihydrodipicolinate + 2 H2O + H plus in the cytosol_0. L-Aspartate-4-semialdehyde hydro-lyase (adding pyruvate and cyclizing) (EC 4.2.1.52, 4.3.3.7), encoded by CLO1313_RS06370_CDS_1.

Cysteine and methionine metabolism
- 3 Sulfinoalanine + 2 Oxoglutarate <=> 3 Sulfinopyruvate + L Glutamate in the cytosol_0. 3-sulfino-alanine transaminase (EC 2.6.1.1), encoded by CLO1313_RS07420_CDS_1 or CLO1313_RS09395_CDS_1 or CLO1313_RS01930_CDS_1 or CLO1313_RS08370_CDS_1.
- 2 L Cysteine + NAD <=> L Cystine + H plus + NADH in the cytosol_0. CYSOR (EC 1.8.1.6), encoded by Unknown.

Tryptophan metabolism
- H2O + Indoleacetaldehyde + NAD <=> 2 H plus + Indoleacetate + NADH in the cytosol_0. Aldehyde dehydrogenase  indole 3 acetaldehyde  NAD (EC 1.2.1.3), encoded by CLO1313_RS14795_CDS_1.
- 5 Hydroxyindoleacetaldehyde + H2O + NAD <=> 5 Hydroxyindoleacetate + 2 H plus + NADH in the cytosol_0. 5-Hydroxyindoleacetaldehyde:NAD+ oxidoreductase (EC 1.2.1.3), encoded by CLO1313_RS14795_CDS_1.

Urea cycle/amino group metabolism
- S Adenosylmethioninamine + Spermidine <=> 5 Methylthioadenosine + H plus + Spermine in the cytosol_0. Spermine synthase (EC 2.5.1.16, 2.5.1.22), encoded by CLO1313_RS07720_CDS_1.

Carbohydrate Metabolism
- ALCTT + H plus => CO2 + ACTN in the cytosol_0. Acetolactate decarboxylase (EC 4.1.1.5), encoded by Unknown.

Cofactor and Prosthetic Group Biosynthesis, Pantothenate and CoA Biosynthesis
- ATP + Phosphopantetheine => Dephospho CoA + PPi in the cytosol_0. ATP:pantetheine-4'-phosphate adenylyltransferase (EC 2.7.7.3), encoded by CLO1313_RS05015_CDS_1.

Penicillin and cephalosporin biosynthesis
- Cephalosporin C + H2O => Acetate + Deacetylcephalosporin C + H plus in the cytosol_0. Cephalosporin-C acetylhdrolase (EC 3.1.1.41), encoded by CLO1313_RS03130_CDS_1.
- CoA + Cephalosporin C <=> Acetyl CoA + Deacetylcephalosporin C in the cytosol_0. acetyl-CoA:deacetylcephalosporin-C O-acetyltransferase (EC 2.3.1.175), encoded by Unknown.

Porphyrin and chlorophyll metabolism
- Hydroxymethylbilane => H2O + UroporphyrinogenIII in the cytosol_0. Uroporphyrinogen III synthase (EC 4.2.1.75), encoded by CLO1313_RS00590_CDS_1.
- ATP + CobIyrinate diamide + H plus => Adenosyl cobyrinate diamide + Triphosphate in the cytosol_0. Cob(I)yrinic acid a,c-diamide adenosyltransferase (EC 2.5.1.17), encoded by CLO1313_RS06355_CDS_1.

Energy Production and Conversion
- CTP + D Tagatose 6 phosphate => CDP + H plus + D Tagatose 1 6 biphosphate in the cytosol_0. Phosphofructokinase (tagatose, CTP) (EC 2.7.1.11), encoded by CLO1313_RS05090_CDS_1 or CLO1313_RS09485_CDS_1.

Lysine degradation
- 4 Trimethylammoniobutanal + H2O + NAD => gamma butyrobetaine + 2 H plus + NADH in the cytosol_0. 4-Trimethylammoniobutanal:NAD+ 1-oxidoreductase (EC 1.2.1.3, 1.2.1.47), encoded by CLO1313_RS14795_CDS_1.

Sphingolipid metabolism
- LacCer + H2O <=> Glucocerebroside + Galactose in the cytosol_0. beta-D-Galactosyl-1,4-beta-D-glucosylceramide galactohydrolase (EC 3.2.1.23), encoded by CLO1313_RS14535_CDS_1.

Purine metabolism (De novo)
- ATP + Glycine + 5 Phosphoribosylamine => ADP + GAR + H plus + Phosphate in the cytosol_0. Phosphoribosylamine---glycine ligase (EC 6.3.4.13), encoded by CLO1313_RS05165_CDS_1.

CoA Biosynthesis
- 4 phosphopantothenate + ATP + L Cysteine => R 4 Phosphopantothenoyl L cysteine + AMP + 2 H plus + PPi in the cytosol_0. 4'-Phosphopantothenate:L-cysteine ligase (EC 6.3.2.5), encoded by CLO1313_RS04825_CDS_1.

Tetrahydrobiopterin
- 7 8 Dihydroneopterin 3 triphosphate => 6 Pyruvoyltetrahydropterin + Triphosphate in the cytosol_0. 6-pyruvoyltetrahydropterin synthase (EC 4.2.3.12), encoded by CLO1313_RS03385_CDS_1.

gallate degradation II
- 4-Carboxy-4-hydroxy-2-oxoadipate <=> 4-Carboxy-2-hydroxy-cis,cis-muconate + H2O in the cytosol_0. Placeholder (EC 4.2.1.-), encoded by CLO1313_RS15230_CDS_1 or CLO1313_RS01215_CDS_1 or CLO1313_RS14765_CDS_1.

Riboflavin metabolism
- 4 1 D Ribitylamino 5 aminouracil + 3 4 dihydroxy 2 butanone4 phosphate => 6 7 Dimethyl 8 1 D ribityllumazine + 2 H2O + Phosphate in the cytosol_0. 6,7-Dimethyl-8-(1-D-ribityl)lumazine:6,7-dimethyl-8-(1-D-ribityl) lumazine 2,3-butanediyltransferase (EC 2.5.1.78), encoded by CLO1313_RS10770_CDS_1.

lactose degradation II
- 3-Ketolactose + H2O <=> 3-Keto-beta-D-galactose + D Glucose in the cytosol_0. 3-Ketolactose galactohydrolase (EC 3.2.1.23), encoded by CLO1313_RS14535_CDS_1.

Tyrosine metabolism
- 3 4 Dihydroxyphenylethyleneglycol + NAD <=> 3 4 Dihydroxymandelaldehyde + H plus + NADH in the cytosol_0. 3,4-Dihydroxyphenylethyleneglycol NAD+ oxidoreductase (EC 1.1.1.1), encoded by CLO1313_RS09095_CDS_1.

Cyanoamino acid metabolism
- Cyanoglycoside + H2O => Cyanohydrin + D Glucose in the cytosol_0. Cyanoglycoside glucohydrolase (EC 3.2.1.21), encoded by CLO1313_RS05115_CDS_1 or CLO1313_RS10225_CDS_1 or CLO1313_RS04225_CDS_1.

Stilbene, coumarine and lignin biosynthesis
- beta D Glucosyl 2 coumarinate + H2O <=> 2 Coumarinate + D Glucose in the cytosol_0. Beta-D-Glucosyl-2-coumarinate glucohydrolase (EC 3.2.1.21), encoded by CLO1313_RS05115_CDS_1 or CLO1313_RS10225_CDS_1 or CLO1313_RS04225_CDS_1.

Benzoate degradation
- Parapyruvate <=> 4-Methylene-2-oxoglutarate + H2O in the cytosol_0. R05078 (EC 4.2.1.-), encoded by CLO1313_RS15230_CDS_1 or CLO1313_RS01215_CDS_1 or CLO1313_RS14765_CDS_1.
- 6-Carboxyhex-2-enoyl-CoA + H2O <=> 3 Hydroxypimelyl CoA in the cytosol_0. Enoyl CoA hydratase bacterial (EC 4.2.1.-), encoded by CLO1313_RS15230_CDS_1 or CLO1313_RS01215_CDS_1 or CLO1313_RS14765_CDS_1.

Respiration
- 16 ATP + 8 Reducedferredoxin + 16 H2O + N2 => 16 ADP + 8 Oxidizedferredoxin + H2 + 6 H plus + 2 NH3 + 16 Phosphate in the cytosol_0. reduced ferredoxin:dinitrogen oxidoreductase (ATP-hydrolysing) (EC 1.18.6.1), encoded by CLO1313_RS11830_CDS_1 or CLO1313_RS11870_CDS_1 or CLO1313_RS11835_CDS_1.

Aminobenzoate degradation
- 4-Sulfolactone + H2O <=> Maleylacetate + H plus + Sulfite in the cytosol_0. 4-sulfomuconolactone sulfohydrolase (EC 3.1.1.-, 3.1.1.92), encoded by CLO1313_RS05460_CDS_1.
- ATP + CoA + Cyclopropanecarboxylate => ADP + Cyclopropanecarboxyl CoA + Phosphate in the cytosol_0. cyclopropanecarboxylate:CoA ligase (EC 6.2.1.-), encoded by CLO1313_RS10635_CDS_1 or CLO1313_RS10090_CDS_1 or CLO1313_RS03505_CDS_1 or CLO1313_RS13085_CDS_1.

Cofactor biosynthesis: Vitamin B6
- NAD + 4 Phosphonooxy threonine <=> 2 Amino 3 oxo 4 phosphonooxybutyrate + H plus + NADH in the cytosol_0. 4-hydroxythreonine-4-phosphate dehydrogenase (EC 1.1.1.262), encoded by CLO1313_RS06545_CDS_1.

Vitamins and Cofactor Biosynthesis
- Adenosylcobyric acid + R 1 Aminopropan 2 yl phosphate + ATP => Adenosyl cobinamide phosphate + ADP + H plus + Phosphate in the cytosol_0. Adenosylcobinamide-phosphate synthase (EC 6.3.1.10), encoded by CLO1313_RS03630_CDS_1.
- Adenosylcobyric acid + 1 Aminopropan 2 ol + ATP => Adenosyl cobinamide + ADP + H plus + Phosphate in the cytosol_0. Adenosylcobinamide-phosphate synthase (EC 6.3.1.10), encoded by CLO1313_RS03630_CDS_1.

Vitamin B12 metabolism
- Adenosyl cobinamide + GTP => Adenosyl cobinamide phosphate + GDP + H plus in the cytosol_0. adenosylcobinamide kinase (EC 2.7.1.156), encoded by CLO1313_RS03635_CDS_1.

Phenylpropanoid biosynthesis
- 5 Hydroxyferuloyl CoA + S Adenosyl L methionine <=> S Adenosyl homocysteine + H plus + Sinapoyl CoA in the cytosol_0. S-adenosyl-L-methionine:caffeoyl-CoA 3-O-methyltransferase (EC 2.1.1.104), encoded by CLO1313_RS06135_CDS_1.

Tropane, piperidine and pyridine alkaloid biosynthesis
- Methyl ecgonine + H2O => Ecgonine + Methanol in the cytosol_0. Ecgonine methyl esterase (EC 3.1.1.-), encoded by CLO1313_RS05460_CDS_1.
- ATP + CoA + Pseudoecgonine => AMP + H plus + cpd09201 + PPi in the cytosol_0. Pseudoecgonyl-CoA synthase (EC 6.2.1.-), encoded by CLO1313_RS10635_CDS_1 or CLO1313_RS10090_CDS_1 or CLO1313_RS03505_CDS_1 or CLO1313_RS13085_CDS_1.

Bisphenol degradation
- 1,2-Bis(4-hydroxyphenyl)-2-propanol <=> 4,4'-Dihydroxy-alpha-methylstilbene + H2O in the cytosol_0. 1,2-bis(4-hydroxyphenyl)-2-proponol reductase (EC 4.2.1.-), encoded by CLO1313_RS15230_CDS_1 or CLO1313_RS01215_CDS_1 or CLO1313_RS14765_CDS_1.
- 4hp4hob + H2O <=> 4 Hydroxybenzoate + H plus + Quinol in the cytosol_0. 4-hydroxyphenyl-4-hydroxybenzoate hydrolase (EC 3.1.1.-), encoded by CLO1313_RS05460_CDS_1.

Caprolactam degradation
- ATP + CoA + Adipate => AMP + Adipyl-CoA + PPi in the cytosol_0. Adipate-CoA ligase (EC 6.2.1.-), encoded by CLO1313_RS10635_CDS_1 or CLO1313_RS10090_CDS_1 or CLO1313_RS03505_CDS_1 or CLO1313_RS13085_CDS_1.

Cofactor biosynthesis: Thiamine (B1)
- cpd28253 + ATP => cpd22312 + PPi in the cytosol_0. ThiS adenylyltransferase sulfur carrier protein (EC 2.7.7.73), encoded by CLO1313_RS08215_CDS_1 or CLO1313_RS00645_CDS_1.
- -Cys- + L Cysteine => L Alanine + 3-disulfanylalanine residue in the cytosol_0. Cysteine desulfurase (EC 2.8.1.7), encoded by CLO1313_RS07595_CDS_1 or CLO1313_RS05835_CDS_1.

Lipopolysaccharide Biosynthesis / Recycling
- NAD + UDPglucuronate => CO2 + NADH + UDP 4 keto pyranose in the cytosol_0. UDP-glucuronate C-4'' decarboxylase (EC 1.1.1.305), encoded by Unknown.
- L Glutamate + UDP 4 keto pyranose => 2 Oxoglutarate + uridine 5 diphospho in the cytosol_0. UDP-4''-ketopentose:UDP-4-amino-4-deoxy-L-arabinose aminotransferase (EC 2.6.1.87), encoded by CLO1313_RS14710_CDS_1.

Fatty acid synthesis
- 3 Oxostearoyl CoA + H plus + NADPH => 3 Hydroxystearoyl CoA + NADP in the cytosol_0. very-long-chain 3-oxoacyl-CoA reductase (EC 1.1.1.330, 1.1.1.211, 1.1.1.-), encoded by CLO1313_RS06515_CDS_1 or CLO1313_RS11540_CDS_1.

Geraniol degradation
- (2E)-5-Methylhexa-2,4-dienoyl-CoA + H2O <=> 3-Hydroxy-5-methylhex-4-enoyl-CoA in the cytosol_0. 3-hydroxy-5-methylhex-4-enoyl-CoA hydro-lyase (EC 4.2.1.17), encoded by CLO1313_RS11745_CDS_1.

ribose phosphorylation
- Ribose <=> beta-D-Ribofuranose in the cytosol_0. D-ribose pyranase (EC 5.4.9.62), encoded by CLO1313_RS09235_CDS_1.

Methanogenesis
- CoM + Methanol <=> H2O + Methyl CoM in the cytosol_0. methanol:coenzyme M methyltransferase (EC 2.1.1.90, 2.1.1.-), encoded by CLO1313_RS01895_CDS_1.
- CoM + CH33N <=> CH32NH + Methyl CoM in the cytosol_0. trimethylamine:coenzyme M methyltransferase (EC 2.1.1.-), encoded by CLO1313_RS01895_CDS_1 or CLO1313_RS01890_CDS_1 or CLO1313_RS01885_CDS_1.

Methane metabolism
- H4MPT + L Serine <=> Glycine + H2O + 5 10 Methylenetetrahydromethanopterin in the cytosol_0. 5,10-methylenetetrahydromethanopterin:glycine hydroxymethyltransferase (EC 2.1.2.1), encoded by CLO1313_RS05865_CDS_1.

Hydrogen production
- H2 + NADP <=> H plus + NADPH in the cytosol_0. Bidirectional [NiFe] Hydrogenase (Fe-H2) (EC 1.12.1.3), encoded by CLO1313_RS07925_CDS_1 and CLO1313_RS11095_CDS_1 and CLO1313_RS12830_CDS_1 and CLO1313_RS12830_CDS_1 and CLO1313_RS02840_CDS_1.

mixed acid fermentation
- 1 3 Bisphospho D glycerate + GDP => 3 Phosphoglycerate + GTP in the cytosol_0. GTP dependent Phosphoglycerate kinase (EC 2.7.2.10), encoded by CLO1313_RS10610_CDS_1.

iron reduction and absorption
- 2 fe3 + NADH => 2 Fe2 plus + H plus + NAD in the cytosol_0. Fe2+:NAD+ oxidoreductase; (EC 1.16.1.7), encoded by Unknown.

Nucleotide sugar metabolism
- ADP + ribose 5 phosphate => ADPribose + Phosphate in the cytosol_0. ADP:D-ribose-5-phosphate adenylyltransferase (EC 2.7.7.35), encoded by Unknown.

Aromatic Compounds Degradation, Phenylacetyl CoA Catabolom
- H plus + Phenylpyruvate => CO2 + alpha Tolualdehyde in the cytosol_0. Phenylpyruvate decarboxylase (EC 4.1.1.43, 4.1.1.-), encoded by Unknown.

Starch and sucrose metabolism
- D glucose 6 phosphate + UDP glucose => Trehalose 6 phosphate + UDP in the cytosol_0. UDP-glucose + D-Glucose 6-phosphate => UDP + Trehalose 6-phosphate (EC 2.4.1.15), encoded by Unknown.

Biosynthesis of unsaturated fatty acids
- H plus + Malonyl CoA + Palmitoyl CoA => 3 Oxostearoyl CoA + CO2 + CoA in the cytosol_0. 3-oxoacyl-CoA synthase (18:0) (EC 2.3.1.-, 2.3.1.199), encoded by Unknown.

Cell Wall/Membrane/Envelope Metabolism
- ATP + 1 2 Diacyl sn glycerol => ADP + cpd11422 in the cytosol_0. DAG Kinase (EC 2.7.1.107), encoded by Unknown.

Teichoic acid biosynthesis
- CTP + Glycerol 3 phosphate => CDPglycerol + PPi in the cytosol_0. Glycerol-3-phosphate cytidylyltransferase (EC 2.7.7.39), encoded by Unknown.

Biomass and maintenance functions
- ATP + H2O => ADP + H plus + Phosphate in the cytosol_0. ATP maintenance requirement (EC 3.6.1.15, 3.6.1.3, 3.6.1.5), encoded by Unknown.

(aminomethyl)phosphonate degradation
- H plus [cytosol_0] + Na plus [extracellular space] + 2 Phosphate [cytosol_0] => H2O [cytosol_0] + Na plus [cytosol_0] + PPi [cytosol_0]. Inorganic diphosphatase (sodium translocating) (EC 3.6.1.1), encoded by CLO1313_RS04240_CDS_1.

sedoheptulose bisphosphate bypass
- PPi + Sedoheptulose7 phosphate => H plus + Phosphate + Sedoheptulose 1 7 bisphosphate in the cytosol_0. Phosphofructokinase (s7p), encoded by CLO1313_RS05090_CDS_1.

Transport of unknown mechanism
- H plus [extracellular space] + Phosphate [extracellular space] => H plus [cytosol_0] + Phosphate [cytosol_0]. inorganic phosphate transporter, encoded by CLO1313_RS02825_CDS_1.